Lysine metabolism in an organism or community that the file does not name
Subsystem of SRR9222232.asm1 (Gibbons-Lab/2021_microbiome_course_data), a genome-scale metabolic model of an organism or community that the file does not name. It holds 5 reactions and 2 genes.
The model file names no subsystems; reactions are grouped by the subsystem or pathway that their identifiers have in BiGG, VMH, KEGG or MetaCyc, so a group may be only a fragment of its pathway.

1. Cadaverine aminotranferase
   1,5-Diaminopentane + 2-Oxoglutarate => L-Glutamate + H2O + H+ + Piperideine  (cytosol)

2. 5-aminopentanoate:2-oxoglutarate aminotransferase, EC 2.6.1.48
   5-Aminopentanoate + 2-Oxoglutarate <=> L-Glutamate + 5-Oxopentanoate  (cytosol)
   Genes: k79_86_110

3. Glutarate-semialdehyde:NAD+ oxidoreductase, EC 1.2.1.20
   H2O + NAD+ + 5-Oxopentanoate <=> Glutarate + 2 H+ + NADH  (cytosol)

4. Glutarate hydroxylase
   2-Oxoglutarate + Glutarate + O2 => (S)-2-Hydroxyglutarate + CO2 + Succinate  (cytosol)

5. Piperideine dehydrogenase, EC 1.5.1
   2 H2O + NAD+ + Piperideine => 5-Aminopentanoate + H+ + NADH  (cytosol)
   Genes: k79_93_69

Genes: k79_86_110, k79_93_69